Amino Acid Metabolism in Burkholderia gladioli
Subsystem of Burkholderia.gladioli_5_model (LanCong07/maize), a genome-scale metabolic model of Burkholderia gladioli. It holds 5 reactions and 1 gene.
The model file names no subsystems; reactions are grouped by the subsystem or pathway that their identifiers have in BiGG, VMH, KEGG or MetaCyc, so a group may be only a fragment of its pathway.

1. Aminopeptidase (AMPEP11)
   Gly pro L C7H12N2O3 + H2O → Glycine + H+ + L-Proline  (cytosol)

2. Aminopeptidase (AMPEP15)
   H2O + Proline-histidine-glutamine tripeptide → L-Glutamate + L-Histidine + L-Proline  (cytosol)

3. Aminopeptidase (AMPEP18)
   H2O + Serine-glutamine-glycine tripeptide → L-Glutamate + Glycine + L-Serine  (cytosol)

4. 5-methyltetrahydropteroyltriglutamate methyltransferase (MHPGLUT2)
   S-Adenosyl-L-homocysteine + H+ + 5 Methyltetrahydropteroyltri L glutamate C25H36N8O12 ⇌ S-Adenosyl-L-methionine + Tetrahydropteroyltri L glutamate C24H34N8O12  (cytosol)

5. PUTA3, EC 1.2.1.88, 1.5.1.12
   L-Glutamate 5-semialdehyde + H2O + Nicotinamide adenine dinucleotide → L-Glutamate + 2 H+ + Nicotinamide adenine dinucleotide - reduced  (cytosol)
   Genes: bin1_SPAdes_re_assembly_contigs_fa_2
   Rhea 30235, 30236; KEGG R00245; MetaNetX MNXR103352